One subsystem of BC04_62 (blhansen/GEM_method_review), a genome-scale metabolic model of an organism or community that the file does not name: 18 reactions and 10 genes.
The model file names no subsystems; reactions are grouped by the subsystem or pathway that their identifiers have in BiGG, VMH, KEGG or MetaCyc, so a group may be only a fragment of its pathway.

1. 24-dehydrocholesterol reductase [Precursor]
   FADH2(2-) + zymosterol -> FAD + 5alpha-cholest-8-en-3beta-ol  (endoplasmic reticulum)
   Genes: HGNC:2859

2. 3-beta-hydroxysteroid-delta(8),delta(7)-isomerase, EC 5.3.3.5
   5alpha-cholest-8-en-3beta-ol -> 5alpha-cholest-7-en-3beta-ol  (endoplasmic reticulum)
   Genes: HGNC:3133

3. Lathosterol oxidase, EC 1.14.21.6
   H+ + 5alpha-cholest-7-en-3beta-ol + NADPH(4-) + dioxygen -> cholesta-5,7-dien-3beta-ol + 2 H2O + NADP(3-)  (endoplasmic reticulum)
   Genes: HGNC:10547 or HGNC:2651

4. 7-dehydrocholesterol reductase, EC 1.3.1.21
   cholesta-5,7-dien-3beta-ol + H+ + NADPH(4-) -> cholesterol + NADP(3-)  (endoplasmic reticulum)
   Genes: HGNC:2860

5. C-3 sterol dehydrogenase (4-methylzymosterol)
   4beta-methylzymosterol-4alpha-carboxylic acid + NADP(3-) -> 3-dehydro-4-methylzymosterol + CO2 + H+ + NADPH(4-)  (endoplasmic reticulum)
   Genes: HGNC:13398

6. C-4 sterol methyl oxidase (4,4-dimethylzymosterol)
   14-demethyllanosterol + 3 H+ + 3 NADPH(4-) + 3 dioxygen -> 4beta-methylzymosterol-4alpha-carboxylic acid + 4 H2O + 3 NADP(3-)  (endoplasmic reticulum)
   Genes: HGNC:10545

7. C-3 sterol dehydrogenase (4-methylzymosterol), EC 5.3.3.1
   4beta-methylzymosterol-4alpha-carboxylic acid + NAD(1-) -> 3-dehydro-4-methylzymosterol + CO2 + H+ + NADH(2-)  (endoplasmic reticulum)
   Genes: HGNC:13398

8. lanosterol D24-reductase Biosynthesis of steroids EC:1.3.1.72
   5alpha-cholest-7-en-3beta-ol + NADP(3-) <-> 5alpha-cholesta-7,24-dien-3beta-ol + H+ + NADPH(4-)  (endoplasmic reticulum)
   Genes: HGNC:2859

9. 24-dehydrocholesterol reductase [Precursor]
   5alpha-cholesta-7,24-dien-3beta-ol + FADH2(2-) -> FAD + 5alpha-cholest-7-en-3beta-ol  (endoplasmic reticulum)
   Genes: HGNC:2651 or HGNC:2859

10. Lathosterol oxidase
   5alpha-cholesta-7,24-dien-3beta-ol + H+ + NADPH(4-) + dioxygen -> 7-dehydrodesmosterol + 2 H2O + NADP(3-)  (endoplasmic reticulum)
   Genes: HGNC:10547

11. 7-dehydrocholesterol reductase, EC 1.3.1.21
   7-dehydrodesmosterol + H+ + NADPH(4-) -> desmosterol + NADP(3-)  (endoplasmic reticulum)
   Genes: HGNC:2860

12. 24-dehydrocholesterol reductase [Precursor]
   desmosterol + FADH2(2-) -> cholesterol + FAD  (endoplasmic reticulum)
   Genes: HGNC:2859

13. delta24-sterol reductase Biosynthesis of steroids EC:1.3.1.72
   H+ + NADPH(4-) + zymosterol <-> NADP(3-) + 5alpha-cholest-8-en-3beta-ol  (endoplasmic reticulum)
   Genes: HGNC:2859

14. Squalene epoxidase, endoplasmic reticular (NADP), EC 1.14.13.132, 1.14.14.17, 1.14.99.7
   H+ + NADPH(4-) + dioxygen + squalene -> (S)-2,3-epoxysqualene + H2O + NADP(3-)  (endoplasmic reticulum)
   Genes: HGNC:11279

15. Squalene synthase, EC 2.5.1.21
   2 2-trans,6-trans-farnesyl diphosphate(3-) + H+ + NADPH(4-) -> NADP(3-) + 2 diphosphate(3-) + squalene  (endoplasmic reticulum)
   Genes: HGNC:3629

16. dimethylallyltranstransferase, EC 2.5.1.1
   prenyl diphosphate(3-) + isopentenyl diphosphate(3-) -> geranyl diphosphate(3-) + diphosphate(3-)  (peroxisome)
   Genes: HGNC:3631

17. geranyltranstransferase, EC 2.5.1.10
   geranyl diphosphate(3-) + isopentenyl diphosphate(3-) -> 2-trans,6-trans-farnesyl diphosphate(3-) + diphosphate(3-)  (peroxisome)
   Genes: HGNC:3631

18. 3-beta-hydroxysteroid-delta(8),delta(7)-isomerase, EC 5.3.3.5
   zymosterol -> 5alpha-cholesta-7,24-dien-3beta-ol  (endoplasmic reticulum)
   Genes: HGNC:3133

Genes: HGNC:13398, HGNC:10545, HGNC:2859, HGNC:2651, HGNC:2860, HGNC:3631, HGNC:3133, HGNC:10547, HGNC:11279, HGNC:3629

Subsystem: Cholesterol metabolism